Reactions with no subsystem in an organism or community that the file does not name (part 24 of 24)
Subsystem of Mergem of CHO translated to metanetx (mergem v1.1.0) (natJimenez/eukaryo_methods), a genome-scale metabolic model of an organism or community that the file does not name. It holds 1635 reactions and 3137 genes.

reaction | equation | compartment | EC | gene rule | PMID
MNXR143793: 3-diphosphoinositol pentakisphosphate 5-kinase | 1D-myo-inositol 3-diphosphate 1,2,4,5,6-pentakisphosphate + ATP ⇌ 3,5-bisdiphosphoinositol-1D-myo-inositol 2,3,4,6-tetrakisphosphate + ADP + H+ | cytosol | - | gp_EGW__ZERO____TWO____NINE____FOUR____TWO______FOUR____SIX______ONE__ or gp_EGV__NINE____SEVEN____TWO____ONE____ZERO______FOUR____SIX______ONE__ | -
MNXR118565: dGTP phosphohydrolase | dGTP + 2 H2O → dGMP + 2 phosphate + 2 H+ | cytosol | - | gp_EGW__ZERO____SEVEN____TWO____EIGHT____ONE______FOUR____SIX______ONE__ or gp_EGV__NINE____NINE____TWO____FIVE____FOUR______FOUR____SIX______ONE__ or gp_EGW__ZERO____SEVEN____TWO____EIGHT____TWO______FOUR____SIX______ONE__ or gp_EGW__ONE____ONE____SIX____ONE____EIGHT______FOUR____SIX______ONE__ or gp_EGV__NINE____NINE____TWO____FIVE____FIVE______FOUR____SIX______ONE__ | -
MNXR102044: RXN-14217 | dGTP + H2O → dGDP + phosphate + H+ | cytosol | - | - | -
MNXR95613: RXN-14207 | phosphoenolpyruvate + dGDP + H+ → pyruvate + dGTP | cytosol | - | gp_EGW__ZERO____FOUR____FIVE____TWO____FIVE______FOUR____SIX______ONE__ or gp_EGW__ZERO____FOUR____SEVEN____THREE____TWO______FOUR____SIX______ONE__ or gp_EGW__ZERO____NINE____EIGHT____ONE____FOUR______FOUR____SIX______ONE__ or gp_EGW__ONE____FIVE____ONE____TWO____FIVE______FOUR____SIX______ONE__ or gp_EGV__NINE____ONE____NINE____THREE____EIGHT______FOUR____SIX______ONE__ or gp_EGV__NINE____EIGHT____ZERO____SEVEN____SEVEN______FOUR____SIX______ONE__ or gp_EGV__NINE____FOUR____SIX____NINE____EIGHT______FOUR____SIX______ONE__ | -
MNXR102057: dGTPase | dGTP + H2O → 2'-deoxyguanosine + triphosphate | cytosol | - | gp_EGV__NINE____SEVEN____NINE____SEVEN____TWO______FOUR____SIX______ONE__ | -
MNXR193947: succinate dehydrogenase | succinate [extracellular] + a plastoquinone [cytosol] → fumarate [extracellular] + a plastoquinol [cytosol] | several | - | gp_EGW__ZERO____NINE____ZERO____FOUR____ONE______FOUR____SIX______ONE__ or gp_EGV__NINE____TWO____EIGHT____NINE____FIVE______FOUR____SIX______ONE__ or gp_EGW__ONE____FOUR____ONE____SEVEN____TWO______FOUR____SIX______ONE__ or gp_EGW__ZERO____EIGHT____FIVE____SIX____NINE______FOUR____SIX______ONE__ | -
MNXR193954: RXN1YI0-24 | fumarate [extracellular] + 2 H+ [extracellular] + 2 E- [cytosol] → succinate [extracellular] | several | - | - | -
MNXR115124: 2.4.1.212-RXN | UDP-α-D-glucuronate + N-acetyl-α-D-glucosaminyl-[hyaluronan] → β-D-glucuronosyl-[hyaluronan] + UDP | cytosol | - | gp_EGV__NINE____ONE____THREE____NINE____TWO______FOUR____SIX______ONE__ or gp_EGV__NINE____ONE____FOUR____FIVE____THREE______FOUR____SIX______ONE__ or gp_EGW__ONE____ZERO____ZERO____EIGHT____THREE______FOUR____SIX______ONE__ | -
MNXR117054: RXN-11627 | UDP-N-acetyl-α-D-glucosamine + β-D-glucuronosyl-[hyaluronan] ⇌ N-acetyl-α-D-glucosaminyl-[hyaluronan] + UDP | cytosol | - | gp_EGV__NINE____ONE____THREE____NINE____TWO______FOUR____SIX______ONE__ or gp_EGV__NINE____ONE____FOUR____FIVE____THREE______FOUR____SIX______ONE__ or gp_EGW__ONE____ZERO____ZERO____EIGHT____THREE______FOUR____SIX______ONE__ | -
MNXR151173: cerebroside-sulfatase | a cerebroside 3-sulfate + H2O → a cerebroside + H+ + sulfate | cytosol | - | gp_EGW__ZERO____NINE____TWO____SEVEN____FOUR______FOUR____SIX______ONE__ or gp_EGW__ONE____FOUR____FIVE____FOUR____ZERO______FOUR____SIX______ONE__ | -
MNXR151177: galactosylceramide sulfotransferase | 3'-phosphoadenylyl-sulfate + a cerebroside → a cerebroside 3-sulfate + adenosine 3',5'-bisphosphate + H+ | cytosol | - | gp_EGW__ONE____ZERO____EIGHT____ZERO____NINE______FOUR____SIX______ONE__ | -
MNXR192320~~~~~~~~~~~~~~~~~~~~~~~~~~~~~~~~~~~~~~~~~~~~~~~: 3.4.21.117-RXN | a protein + H2O → 2 a peptide + 2 H+ | cytosol | - | gp_EGW__ZERO____SEVEN____THREE____ONE____EIGHT______FOUR____SIX______ONE__ | -
MNXR192320~~~~~~~~~~~~~~~~~~~~~~~~~~~~~~~~~~~~~~~~~~~~~~~~: 3.4.21.35-RXN | H2O + a protein → 2 a peptide + 2 H+ | cytosol | - | gp_EGW__ZERO____SEVEN____THREE____TWO____ONE______FOUR____SIX______ONE__ | -
MNXR192320~~~~~~~~~~~~~~~~~~~~~~~~~~~~~~~~~~~~~~~~~~~~~~~~~: 3.4.21.106-RXN | a protein + H2O → 2 a peptide + 2 H+ | cytosol | - | gp_EGW__ONE____TWO____SEVEN____THREE____EIGHT______FOUR____SIX______ONE__ | -
MNXR192320~~~~~~~~~~~~~~~~~~~~~~~~~~~~~~~~~~~~~~~~~~~~~~~~~~: 3.4.23.1-RXN | H2O + a protein → 2 a peptide + 2 H+ | cytosol | - | gp_EGW__ONE____FOUR____FOUR____FOUR____TWO______FOUR____SIX______ONE__ or gp_EGV__NINE____NINE____SIX____FOUR____SIX______FOUR____SIX______ONE__ | -
MNXR120120: RXN-16482 | a [Wnt protein]-O-palmitoleoyl-L-serine + H2O → a [Wnt protein]-L-serine + palmitoleate + H+ | cytosol | - | gp_EGW__ZERO____SIX____TWO____SEVEN____ZERO______FOUR____SIX______ONE__ or gp_EGW__ZERO____SIX____TWO____SEVEN____ONE______FOUR____SIX______ONE__ | -
MNXR120119: RXN-16481 | palmitoleoyl-CoA + a [Wnt protein]-L-serine → CoA + a [Wnt protein]-O-palmitoleoyl-L-serine | cytosol | - | gp_EGW__ZERO____SIX____ONE____ONE____FIVE______FOUR____SIX______ONE__ | -
MNXR192320~~~~~~~~~~~~~~~~~~~~~~~~~~~~~~~~~~~~~~~~~~~~~~~~~~~: 3.4.24.11-RXN | H2O + a protein → 2 a peptide + 2 H+ | cytosol | - | gp_EGW__ONE____THREE____ONE____SIX____NINE______FOUR____SIX______ONE__ or gp_EGV__NINE____THREE____FIVE____SIX____FIVE______FOUR____SIX______ONE__ | -